Glycerophospholipid metabolism in Acinetobacter baumannii strain 470.2673
Subsystem of iCN718 strain model 470.2673, a genome-scale metabolic model of Acinetobacter baumannii strain 470.2673. It holds 24 reactions and 29 genes.

reaction | equation | compartment | EC | gene rule | PMID
GPDDA1: Glycerophosphodiester phosphodiesterase (Glycerophosphocholine) | Sn-Glycero-3-phosphocholine + H2O => Choline C5H14NO + Glycerol 3-phosphate + H+ | cytosol | 3.1.4.2, 3.1.4.46 | ABAYE0604 or ABAYE0826 | -
G3PD2: Glycerol-3-phosphate dehydrogenase (NADP) | Glycerol 3-phosphate + Nicotinamide adenine dinucleotide phosphate => Dihydroxyacetone phosphate + H+ + Nicotinamide adenine dinucleotide phosphate - reduced | cytosol | 1.1.1.94 | ABAYE1223 | -
G3PD6: Glycerol-3-phosphate dehydrogenase (menaquinone-8) | Glycerol 3-phosphate + Menaquinone 8 <=> Dihydroxyacetone phosphate + Menaquinol 8 | cytosol | - | ABAYE0817 | -
G3PD4: Glycerol 3 phosphate dehydrogenase  menaquinone 7 | Glycerol 3-phosphate + Menaquinone 7 C46H64O2 <=> Dihydroxyacetone phosphate + Menaquinol 7 C46H66O2 | cytosol | - | ABAYE0817 | -
G3PD1ir: Glycerol 3 phosphate dehydrogenase  NAD | Dihydroxyacetone phosphate + H+ + Nicotinamide adenine dinucleotide - reduced => Glycerol 3-phosphate + Nicotinamide adenine dinucleotide | cytosol | 1.1.1.8, 1.1.1.94 | ABAYE1223 | -
G3PD5: Glycerol-3-phosphate dehydrogenase (ubiquinone-8) | Glycerol 3-phosphate + Ubiquinone-8 => Dihydroxyacetone phosphate + Ubiquinol-8 | cytosol | - | ABAYE0817 | -
PGSA160: Phosphatidylglycerol synthase (n-C16:0) | CDP-1,2-dihexadecanoylglycerol + Glycerol 3-phosphate <=> CMP C9H12N3O8P + H+ + Phosphatidylglycerophosphate (dihexadecanoyl, n-C16:0) | cytosol | 2.7.8.5 | ABAYE3463 | -
PSSA160: Phosphatidylserine syntase (n-C16:0) | CDP-1,2-dihexadecanoylglycerol + L-Serine <=> CMP C9H12N3O8P + H+ + Phosphatidylserine (dihexadecanoyl, n-C16:0) | cytosol | 2.7.8.8 | ABAYE0470 | -
CLS | CDP-1,2-dihexadecanoylglycerol + Phosphatidylglycerol (dihexadecanoyl, n-C16:0) <=> Cardiolipin (tetrahexadecanoyl, n-C16:0) + CMP C9H12N3O8P | cytosol | - | - | -
PSD160: Phosphatidylserine decarboxylase (n-C16:0) | H+ + Phosphatidylserine (dihexadecanoyl, n-C16:0) => CO2 + Phosphatidylethanolamine (dihexadecanoyl, n-C16:0) | cytosol | 4.1.1.65 | ABAYE0104 | -
PEPHL | Phosphatidylethanolamine (dihexadecanoyl, n-C16:0) <=> 2-Acyl-sn-glycero-3-phosphoethanolamine (n-C16:0) + 0.041 Beta hydroxy dodecanoic acid + 0.015 Decanoic acid + 0.048 Dodecanoic acid + 0.017 Heptadecanoic acid + 0.016 Heptadecenoic acid + 0.281 Hexadecanoic acid + 0.192 Hexadecenoic acid + 0.008 Octadecanoic acid + 0.375 Octadecenoic acid + 0.003 Pentadecanoic acid + 0.003 Tetradecanoic acid | cytosol | - | ABAYE1646 | -
G3POACTF | 0.041 Beta hydroxy dodecanoic acid + 0.015 Decanoyl acyl carrier protein + 0.048 Dodecanoyl-ACP + Glycerol 3-phosphate + 0.017 Heptadecanoyl-ACP + 0.016 Heptadecenoyl-ACP + 0.281 Hexanoyl acyl carrier protein + 0.192 Hexadecenoyl-ACP + 0.008 Octanoyl acyl carrier protein + 0.375 Octadecenoyl-ACP + 0.003 Pentadecanoyl-ACP + 0.003 Tetradecanoyl-ACP <=> 0.958 Acyl carrier protein + 1-acyl-sn-glycerol 3-phosphate | cytosol | - | ABAYE0397 | -
AGLPACTF | 1-acyl-sn-glycerol 3-phosphate + 0.041 Beta hydroxy dodecanoic acid + 0.015 Decanoyl acyl carrier protein + 0.048 Dodecanoyl-ACP + 0.017 Heptadecanoyl-ACP + 0.016 Heptadecenoyl-ACP + 0.281 Hexanoyl acyl carrier protein + 0.192 Hexadecenoyl-ACP + 0.008 Octanoyl acyl carrier protein + 0.375 Octadecenoyl-ACP + 0.003 Pentadecanoyl-ACP + 0.003 Tetradecanoyl-ACP <=> 0.958 Acyl carrier protein + 0.958 1,2-dihexadecanoyl-sn-glycerol 3-phosphate | cytosol | - | ABAYE0497 | -
DASYN160: CDP-diacylglycerol synthetase (n-C16:0) | CTP C9H12N3O14P3 + H+ + 1,2-dihexadecanoyl-sn-glycerol 3-phosphate <=> CDP-1,2-dihexadecanoylglycerol + Diphosphate | cytosol | 2.7.7.41 | ABAYE1580 | -
PLCE | Phosphatidylethanolamine (dihexadecanoyl, n-C16:0) <=> 1,2-Diacyl-sn-glycerol (dihexadecanoyl, n-C16:0) + Ethanolamine phosphate | cytosol | - | ABAYE1520 or ABAYE3825 | -
DAGK160: Diacylglycerol kinase (n-C16:0) | 1,2-Diacyl-sn-glycerol (dihexadecanoyl, n-C16:0) + ATP C10H12N5O13P3 => ADP C10H12N5O10P2 + H+ + 1,2-dihexadecanoyl-sn-glycerol 3-phosphate | cytosol | 2.7.1.107 | ABAYE0824 | -
PLCC | Phosphatidylcholine(16:0/16:0) <=> 1,2-Diacyl-sn-glycerol (dihexadecanoyl, n-C16:0) + Choline phosphate | cytosol | - | ABAYE1520 or ABAYE3825 | -
PLCG | Phosphatidylglycerol (dihexadecanoyl, n-C16:0) <=> 1,2-Diacyl-sn-glycerol (dihexadecanoyl, n-C16:0) + Glycerol 3-phosphate | cytosol | - | ABAYE1520 or ABAYE3825 | -
ACTF | Acetyl-CoA + Glycerol 3-phosphate => 2-acyl-sn-glycerol 3-phosphate + Coenzyme A | cytosol | - | ABAYE0497 or ABAYE0625 or ABAYE1513 or ABAYE1675 or ABAYE1715 or ABAYE2153 or ABAYE2367 or ABAYE2457 or ABAYE2483 or ABAYE3572 or ABAYE3588 or ABAYE3697 | -
PSPHL | Phosphatidylserine (dihexadecanoyl, n-C16:0) => 2-acyl-sn-glycero-3-phosphoserine + 0.041 Beta hydroxy dodecanoic acid + 0.015 Decanoic acid + 0.048 Dodecanoic acid + 0.017 Heptadecanoic acid + 0.016 Heptadecenoic acid + 0.281 Hexadecanoic acid + 0.192 Hexadecenoic acid + 0.008 Octadecanoic acid + 0.375 Octadecenoic acid + 0.003 Pentadecanoic acid + 0.003 Tetradecanoic acid | cytosol | - | ABAYE1646 | -
PGPP160: Phosphatidylglycerol phosphate phosphatase (n-C16:0) | H2O + Phosphatidylglycerophosphate (dihexadecanoyl, n-C16:0) => Phosphatidylglycerol (dihexadecanoyl, n-C16:0) + Phosphate | cytosol | 3.1.3.27 | ABAYE0749 or ABAYE3269 | -
GPDDA2: Glycerophosphodiester phosphodiesterase (Glycerophosphoethanolamine) | Sn-Glycero-3-phosphoethanolamine + H2O => Ethanolamine + Glycerol 3-phosphate + H+ | cytosol | 3.1.4.2, 3.1.4.46 | ABAYE0604 or ABAYE0826 | -
ETHAAL: Ethanolamine ammonia-lyase | Ethanolamine => Acetaldehyde + Ammonium | cytosol | 4.3.1.7 | ABAYE1457 and ABAYE1458 | -
PCPHL | Phosphatidylcholine(16:0/16:0) => 2-acyl-sn-glycero-3-phosphatidylcholine + 0.041 Beta hydroxy dodecanoic acid + 0.015 Decanoic acid + 0.048 Dodecanoic acid + 0.017 Heptadecanoic acid + 0.016 Heptadecenoic acid + 0.281 Hexadecanoic acid + 0.192 Hexadecenoic acid + 0.008 Octadecanoic acid + 0.375 Octadecenoic acid + 0.003 Pentadecanoic acid + 0.003 Tetradecanoic acid | cytosol | - | ABAYE1646 | -